AGORA2 Escherichia coli IHE3034: ROS detoxification
Organism: Escherichia coli IHE3034
3 reactions and 7 genes.

1. Superoxide Dismutase, EC 1.15.1.1
   2 H+ + 2 superoxide => Hydrogen peroxide + O2  (cytosol)
   Genes: ECOK1_RS22605 or (WP_000007283.1 or ECOK1_RS09240) or ECOK1_RS09190

2. hydrogen peroxide reductase (thioredoxin), EC 1.11.1.7
   Hydrogen peroxide + Reduced thioredoxin => 2 H2O + Oxidized thioredoxin  (cytosol)
   Genes: ECOK1_RS21830

3. Hydrogen-Peroxide:Hydrogen-Peroxide Oxidoreductase Ec:1.11.1.6
   2 Hydrogen peroxide => 2 H2O + O2  (cytosol)
   Genes: (ECOK1_RS22805 or ECOK1_RS09640) or (ECOK1_RS09640 or ECOK1_RS22805)

Genes: ECOK1_RS22605, WP_000007283.1, ECOK1_RS09240, ECOK1_RS09190, ECOK1_RS21830, ECOK1_RS22805, ECOK1_RS09640